Model Exported from COBRA Toolbox (hongzhonglu/yeast_GEM_multi_omics_analysis): Transport [m, mm]
Organism: Saccharomyces cerevisiae S288C
4 reactions and 2 genes.

- H+ (s_0799) <=> H+ (s_3094) in the cytoplasm. H+ transport, mitochondrion-mitochondrial membrane, no gene assigned.
- glycerol 3-phosphate (s_0770) <=> glycerol 3-phosphate (s_3218) in the cytoplasm. glycerol 3-phosphate transport, mitochondrion-mitochondrial membrane, no gene assigned.
- phosphate (s_1326) <=> phosphate (s_3228) in the cytoplasm. phosphate transport, mitochondrion-mitochondrial membrane, encoded by PIC2 [YER053C] or MIR1 [YJR077C].
- diphosphate (s_0636) <=> diphosphate (s_3095) in the cytoplasm. diphosphate transport, mitochondrion-mitochondrial membrane, no gene assigned.